Amino sugar and nucleotide sugar metabolism in Olsenella sp. oral taxon 807
Subsystem of 712411.0 (lanl/friendlyNets), a genome-scale metabolic model of Olsenella sp. oral taxon 807. It holds 11 reactions and 10 genes.
The model file names no subsystems; reactions are grouped by the subsystem or pathway that their identifiers have in BiGG, VMH, KEGG or MetaCyc, so a group may be only a fragment of its pathway.

reaction | equation | compartment | EC | gene rule | PMID
CDPglucose 4,6-hydro-lyase | CDP-glucose => CDP-4-dehydro-6-deoxy-D-glucose + H2O | cytosol | 4.2.1.45 | WP_050344463.1 | -
N-Acetyl-D-glucosamine-6-phosphate amidohydrolase | N-Acetyl-D-glucosamine 6-phosphate + H2O <=> Acetate + D-Glucosamine phosphate | cytosol | 3.5.1.25 | WP_083443817.1 | -
D-glucosamine-6-phosphate aminohydrolase (ketol isomerizing) | H2O + D-Glucosamine phosphate => NH3 + D-fructose-6-phosphate | cytosol | 3.5.99.6 | WP_050340842.1 | -
D-Glucosamine 1-phosphate 1,6-phosphomutase | D-Glucosamine1-phosphate <=> D-Glucosamine phosphate | cytosol | 5.4.2.10 | WP_050344063.1 or WP_050342332.1 | -
UDP-N-acetylmuramate:NADP+ oxidoreductase | NADP + UDP-MurNAc <=> UDP-N-acetylglucosamine enolpyruvate + NADPH + H+ | cytosol | 1.1.1.158, 1.3.1.98 | WP_050344722.1 or WP_253273170.1 | -
Acetyl-CoA:D-glucosamine-1-phosphate N-acetyltransferase | D-Glucosamine1-phosphate + Acetyl-CoA => N-Acetyl-D-glucosamine1-phosphate + CoA + H+ | cytosol | 2.3.1.157 | WP_050341065.1 and WP_050341065.1 | -
UTP:N-acetyl-alpha-D-glucosamine-1-phosphate uridylyltransferase | UTP + N-Acetyl-D-glucosamine1-phosphate => PPi + UDP-N-acetylglucosamine | cytosol | 2.7.7.23 | WP_050341065.1 and WP_050341065.1 | -
UDP-N-acetyl-D-glucosamine 2-epimerase | H2O + UDP-N-acetylglucosamine => N-Acetyl-D-mannosamine + UDP | cytosol | 3.2.1.183, 5.1.3.14 | WP_216597323.1 | -
UDP-N-acetyl-D-glucosamine 2-epimerase | UDP-N-acetylglucosamine <=> UDP-N-acetyl-D-mannosamine | cytosol | 5.1.3.14 | WP_216597323.1 | -
Phosphoenolpyruvate:UDP-N-acetyl-D-glucosamine 1-carboxyvinyl-transferase | UDP-N-acetylglucosamine + Phosphoenolpyruvate => Phosphate + UDP-N-acetylglucosamine enolpyruvate | cytosol | 2.5.1.7 | WP_050341601.1 | -
UDP-N-acetyl-D-glucosamine 4-epimerase | UDP-N-acetylglucosamine => UDP-N-acetyl-D-galactosamine | cytosol | 5.1.3.2, 5.1.3.7 | - | -

Genes: WP_050344463.1, WP_216597323.1, WP_083443817.1, WP_050340842.1, WP_050344722.1, WP_253273170.1, WP_050341601.1, WP_050341065.1, WP_050344063.1, WP_050342332.1